Cardiolipin Biosynthesis CL(22:6(4Z,7Z,10Z,13Z,16Z,19Z)/22:5(4Z,7Z,10Z,13Z,16Z)/16:0/18:4(6Z,9Z,12Z,15Z)) (SMP0254448)

Organism: Homo sapiens
Category: Metabolite Pathway / Metabolic

Summary:
Cardiolipin (CL) is an important component of the inner mitochondrial membrane where it constitutes about 20% of the total lipid composition. It is essential for the optimal function of numerous enzymes that are involved in mitochondrial energy metabolism (Wikipedia). Cardiolipin biosynthesis occurs mainly in the mitochondria, but there also exists an alternative synthesis route for CDP-diacylglycerol that takes place in the endoplasmic reticulum. This second route may supplement this pathway. All membrane-localized enzymes are coloured dark green in the image. First, dihydroxyacetone phosphate (or glycerone phosphate) from glycolysis is used by the cytosolic enzyme glycerol-3-phosphate dehydrogenase [NAD(+)] to synthesize sn-glycerol 3-phosphate. Second, the mitochondrial outer membrane enzyme glycerol-3-phosphate acyltransferase esterifies an acyl-group to the sn-1 position of sn-glycerol 3-phosphate to form 1-acyl-sn-glycerol 3-phosphate (lysophosphatidic acid or LPA). Third, the enzyme 1-acyl-sn-glycerol-3-phosphate acyltransferase converts LPA into phosphatidic acid (PA or 1,2-diacyl-sn-glycerol 3-phosphate) by esterifying an acyl-group to the sn-2 position of the glycerol backbone. PA is then transferred to the inner mitochondrial membrane to continue cardiolipin synthesis. Fourth, magnesium-dependent phosphatidate cytidylyltransferase catalyzes the conversion of PA into CDP-diacylglycerol. Fifth, CDP-diacylglycerol--glycerol-3-phosphate 3-phosphatidyltransferase synthesizes phosphatidylglycerophosphate (PGP). Sixth, phosphatidylglycerophosphatase and protein-tyrosine phosphatase dephosphorylates PGP to form phosphatidylglycerol (PG). Last, cardiolipin synthase catalyzes the synthesis of cardiolipin by transferring a phosphatidyl group from a second CDP-diacylglycerol to PG. It requires a divalent metal cation cofactor.

Reactions among these elements:
1. Dihydroxyacetone phosphate + NADH => Glycerol 3-phosphate + NAD; catalysed by Glycerol-3-phosphate dehydrogenase [NAD(+)], cytoplasmic (GPD1)
2. Docosahexaenoyl-CoA + Glycerol 3-phosphate => Coenzyme A + LysoPA(22:6(4Z,7Z,10Z,13Z,16Z,19Z)/0:0); catalysed by Glycerol-3-phosphate acyltransferase (GPAM)
3. LysoPA(22:6(4Z,7Z,10Z,13Z,16Z,19Z)/0:0) + Osbondoyl-CoA => PA(22:6(4Z,7Z,10Z,13Z,16Z,19Z)/22:5(4Z,7Z,10Z,13Z,16Z)) + Coenzyme A; catalysed by 1-Acyl-sn-glycerol-3-phosphate acyltransferase epsilon (AGPAT5)
4. Cytidine triphosphate + PA(22:6(4Z,7Z,10Z,13Z,16Z,19Z)/22:5(4Z,7Z,10Z,13Z,16Z)) => Pyrophosphate + CDP-DG(22:6(4Z,7Z,10Z,13Z,16Z,19Z)/22:5(4Z,7Z,10Z,13Z,16Z)); catalysed by Phosphatidate cytidylyltransferase 2 (CDS2)
5. CDP-DG(22:6(4Z,7Z,10Z,13Z,16Z,19Z)/22:5(4Z,7Z,10Z,13Z,16Z)) + Glycerol 3-phosphate => PGP(22:6(4Z,7Z,10Z,13Z,16Z,19Z)/22:5(4Z,7Z,10Z,13Z,16Z)) + Cytidine monophosphate; catalysed by CDP-diacylglycerol--glycerol-3-phosphate 3-phosphatidyltransferase, mitochondrial (PGS1)

Proteins:
Glycerol-3-phosphate dehydrogenase [NAD(+)], cytoplasmic (GPD1, P21695); 1-Acyl-sn-glycerol-3-phosphate acyltransferase epsilon (AGPAT5, Q9NUQ2); Phosphatidate cytidylyltransferase 2 (CDS2, O95674); CDP-diacylglycerol--glycerol-3-phosphate 3-phosphatidyltransferase, mitochondrial (PGS1, Q32NB8); Phosphatidylglycerophosphatase and protein-tyrosine phosphatase 1 (PTPMT1, Q8WUK0); Cardiolipin synthase (CRLS1, Q9UJA2); Glycerol-3-phosphate acyltransferase

Genes in the diagram:
GPAM

Metabolites:
CDP-DG(22:6(4Z,7Z,10Z,13Z,16Z,19Z)/22:5(4Z,7Z,10Z,13Z,16Z)); Coenzyme A; Cytidine monophosphate; Cytidine triphosphate; Dihydroxyacetone phosphate; Docosahexaenoyl-CoA; Glycerol 3-phosphate; Hydrogen Ion; LysoPA(22:6(4Z,7Z,10Z,13Z,16Z,19Z)/0:0); NAD; NADH; Osbondoyl-CoA; PA(22:6(4Z,7Z,10Z,13Z,16Z,19Z)/22:5(4Z,7Z,10Z,13Z,16Z)); PG(16:0/16:0); PGP(22:6(4Z,7Z,10Z,13Z,16Z,19Z)/22:5(4Z,7Z,10Z,13Z,16Z)); Phosphate; Pyrophosphate; Water

References:
PMID 16678169, PMID 21173190, PMID 22409430, PMID 16460752, PMID 24549054, PMID 7772607, PMID 14702039, PMID 17974005